A KEGG organism pathway
Organism: Mycobacterium canettii CIPT 140060008 (Prokaryotes > Bacteria > Actinomycetota > Mycobacterium)
Derived from the reference map by orthology, which does not show that the pathway is active here.

## Reaction sequence 1
(1) L-Valine <=> 3-Methyl-2-oxobutanoic acid. L-Valine + 2-Oxoglutarate <=> 3-Methyl-2-oxobutanoic acid + L-Glutamate (R01214, EC 2.6.1.42). Catalysed by branched-chain amino acid aminotransferase: ilvE (BN44_50147).
(2) 3-Methyl-2-oxobutanoic acid => 2-Dehydropantoate. 5,10-Methylenetetrahydrofolate + 3-Methyl-2-oxobutanoic acid + H2O <=> Tetrahydrofolate + 2-Dehydropantoate (R01226, EC 2.1.2.11). Catalysed by 3-methyl-2-oxobutanoate hydroxymethyltransferase: panB (BN44_50165).
(3) 2-Dehydropantoate <=> (R)-Pantoate. (R)-Pantoate + NADP+ <=> 2-Dehydropantoate + NADPH + H+ (R02472, EC 1.1.1.169). Catalysed by 2-dehydropantoate 2-reductase: BN44_60032.
(4) New starting compound: L-Aspartate => beta-Alanine. L-Aspartate <=> beta-Alanine + CO2 (R00489, EC 4.1.1.11). Catalysed by aspartate 1-decarboxylase: panD (BN44_110097).
(5) (R)-Pantoate + beta-Alanine => Pantothenate. ATP + (R)-Pantoate + beta-Alanine <=> AMP + Diphosphate + Pantothenate (R02473, EC 6.3.2.1). Catalysed by pantoate--beta-alanine ligase: panC (BN44_110098).

## Reaction sequence 2
(1) Pantothenate => D-4'-Phosphopantothenate. ATP + Pantothenate <=> ADP + D-4'-Phosphopantothenate (R03018, EC 2.7.1.33). Catalysed by type I pantothenate kinase: coaA (BN44_11216); type III pantothenate kinase: BN44_110096.
(2) D-4'-Phosphopantothenate => (R)-4'-Phosphopantothenoyl-L-cysteine. CTP + D-4'-Phosphopantothenate + L-Cysteine <=> CMP + Diphosphate + (R)-4'-Phosphopantothenoyl-L-cysteine (R04231, EC 6.3.2.5). Catalysed by phosphopantothenoylcysteine decarboxylase / phosphopantothenate---cysteine ligase: dfp (BN44_11567).
(3) (R)-4'-Phosphopantothenoyl-L-cysteine => Pantetheine 4'-phosphate. (R)-4'-Phosphopantothenoyl-L-cysteine <=> Pantetheine 4'-phosphate + CO2 (R03269, EC 4.1.1.36). Catalysed by phosphopantothenoylcysteine decarboxylase / phosphopantothenate---cysteine ligase: dfp.
(4) Pantetheine 4'-phosphate <=> Dephospho-CoA. ATP + Pantetheine 4'-phosphate <=> Diphosphate + Dephospho-CoA (R03035, EC 2.7.7.3). Catalysed by pantetheine-phosphate adenylyltransferase: kdtB (BN44_60446).
(5) Dephospho-CoA => CoA. ATP + Dephospho-CoA <=> ADP + CoA (R00130, EC 2.7.1.24). Catalysed by dephospho-CoA kinase: coaE (BN44_20189).

## Further reactions
* 3-Aminopropanal => beta-Alanine. 3-Aminopropanal + NAD+ + H2O <=> beta-Alanine + NADH + H+ (R00904, EC 1.2.1.3). Catalysed by aldehyde dehydrogenase (NAD+): BN44_10176, BN44_10257, aldA (BN44_10838).
* Pantetheine 4'-phosphate <=> Dephospho-CoA. Dephospho-CoA + H2O <=> Pantetheine 4'-phosphate + AMP (R03036, EC 3.6.1.9). Catalysed by nucleoside triphosphate diphosphatase: BN44_11136.
* CoA + Apo-[acyl-carrier protein] => Acyl-carrier protein + Adenosine 3',5'-bisphosphate. CoA + Apo-[acyl-carrier protein] <=> Adenosine 3',5'-bisphosphate + Acyl-carrier protein (R01625, EC 2.7.8.7). Catalysed by holo-[acyl-carrier protein] synthase: acpS (BN44_50518); enterobactin synthetase component D / holo-[acyl-carrier protein] synthase: BN44_60254.
* Acyl-carrier protein => Pantetheine 4'-phosphate + Apo-[acyl-carrier protein]. Acyl-carrier protein + H2O <=> Pantetheine 4'-phosphate + Apo-[acyl-carrier protein] (R01623, EC 3.1.4.14). Catalysed by [acyl-carrier-protein] phosphodiesterase: BN44_60255.
* Pyruvate => (S)-2-Acetolactate. (S)-2-Acetolactate + CO2 <=> 2 Pyruvate (R00226, EC 2.2.1.6). Catalysed by acetolactate synthase I/II/III large subunit: ilvB (BN44_60490), BN44_80146, ilvX (BN44_90003); acetolactate synthase I/III small subunit: ilvH (BN44_60489).
* (S)-2-Acetolactate => (R)-2,3-Dihydroxy-3-methylbutanoate. (R)-2,3-Dihydroxy-3-methylbutanoate + NADP+ <=> (S)-2-Acetolactate + NADPH + H+ (R04439, EC 1.1.1.86). Catalysed by ketol-acid reductoisomerase: ilvC (BN44_60488).
* (R)-2,3-Dihydroxy-3-methylbutanoate => 3-Methyl-2-oxobutanoic acid. (R)-2,3-Dihydroxy-3-methylbutanoate <=> 3-Methyl-2-oxobutanoic acid + H2O (R04441, EC 4.2.1.9). Catalysed by dihydroxy-acid dehydratase: ilvD (BN44_10222).
* Pantetheine => Pantetheine 4'-phosphate. ATP + Pantetheine <=> ADP + Pantetheine 4'-phosphate (R02971, EC 2.7.1.33). Catalysed by type I pantothenate kinase: coaA; type III pantothenate kinase: BN44_110096.
* N-((R)-Pantothenoyl)-L-cysteine => (R)-4'-Phosphopantothenoyl-L-cysteine. ATP + N-((R)-Pantothenoyl)-L-cysteine <=> ADP + (R)-4'-Phosphopantothenoyl-L-cysteine (R04391, EC 2.7.1.33). Catalysed by type I pantothenate kinase: coaA; type III pantothenate kinase: BN44_110096.

Name of this pathway: Pantothenate and CoA biosynthesis - Mycobacterium canettii CIPT 140060008
KEGG pathway mcq00770
Class: Metabolism > Metabolism of cofactors and vitamins

## Modules complete in this genome
* Valine/isoleucine biosynthesis, pyruvate => valine / 2-oxobutanoate => isoleucine (M00019)
* Pantothenate biosynthesis, valine/L-aspartate => pantothenate (M00119)
* Coenzyme A biosynthesis, pantothenate => CoA (M00120)
